Organism: Bos taurus
Category: Metabolic
Propagated by homology from PW019752

Description:
A triglyceride (TG, triacylglycerol, TAG, or triacylglyceride) is an ester derived from glycerol and three fatty acids. Triglycerides are the main constituents of body fat in humans and other animals, as well as vegetable fat. They are also present in the blood to enable the bidirectional transference of adipose fat and blood glucose from the liver, and are a major component of human skin oils. (Wikipedia) De novo biosynthesis of triglycerides is also known as the phosphatidic acid pathway, and it is mainly associated with the liver and adipose tissue. All membrane-localized enzymes are coloured dark green in the image. First, dihydroxyacetone phosphate (or glycerone phosphate) from glycolysis is used by the cytosolic enzyme glycerol-3-phosphate dehydrogenase [NAD(+)] to synthesize sn-glycerol 3-phosphate. Second, the mitochondrial outer membrane enzyme glycerol-3-phosphate acyltransferase esterifies an acyl-group to the sn-1 position of sn-glycerol 3-phosphate to form 1-acyl-sn-glycerol 3-phosphate (lysophosphatidic acid or LPA). The next three steps are localized to the endoplasmic reticulum membrane. The enzyme 1-acyl-sn-glycerol-3-phosphate acyltransferase converts LPA into phosphatidic acid (1,2-diacyl-sn-glycerol 3-phosphate) by esterifying an acyl-group to the sn-2 position of the glycerol backbone. Next, magnesium-dependent phosphatidate phosphatase catalyzes the conversion of phosphatidic acid into diacylglycerol. Last, the enzyme diacylglycerol O-acyltransferase synthesizes triacylglycerol from diacylglycerol and a fatty acyl-CoA.

Proteins:
Glycerol-3-phosphate dehydrogenase [NAD(+)], cytoplasmic (GPD1, Q5EA88)

Metabolites:
Coenzyme A; DG(20:0/14:0/0:0); Dihydroxyacetone phosphate; Docosadienoyl-CoA; Eicosanoyl-CoA; Glycerol 3-phosphate; Hydrogen Ion; LysoPA(20:0/0:0); NAD; NADH; PA(20:0/14:0); Phosphate; Tetradecanoyl-CoA ; TG(20:0/14:0/22:2(13Z,16Z)); Water

Reactions among these elements:
1. Dihydroxyacetone phosphate + NADH => Glycerol 3-phosphate + NAD; catalysed by Glycerol-3-phosphate dehydrogenase [NAD(+)], cytoplasmic (GPD1)
2. Eicosanoyl-CoA + Glycerol 3-phosphate => Coenzyme A + LysoPA(20:0/0:0); catalysed by Glycerol-3-phosphate acyltransferase (GNPAT)
3. LysoPA(20:0/0:0) + Tetradecanoyl-CoA  => Coenzyme A + PA(20:0/14:0); catalysed by 1-Acyl-sn-glycerol-3-phosphate acyltransferase (AGPAT1)
4. PA(20:0/14:0) + Water => DG(20:0/14:0/0:0) + Phosphate; catalysed by Phosphatidate phosphatase
5. DG(20:0/14:0/0:0) + Docosadienoyl-CoA => TG(20:0/14:0/22:2(13Z,16Z)) + Coenzyme A; catalysed by Diacylglycerol O-acyltransferase

Pathway: De Novo Triacylglycerol Biosynthesis TG(20:0/14:0/22:2(13Z,16Z)) (PW154231)